BP (cumbof/muODE): adenine and adenosine salvage III
Organism: an organism or community that the file does not name
3 reactions and 2 genes.

1. AMP:diphosphate phospho-D-ribosyltransferase (rxn00139_c0), EC 2.4.2.7
   PRPP + Adenine -> H+ + AMP + PPi  (cytosol)
   Genes: ABXX02000003_1_293
   KEGG R00190; MetaNetX MNXR95482

2. GMP:diphosphate 5-phospho-alpha-D-ribosyltransferase (rxn00915_c0), EC 2.4.2.22
   PRPP + Guanine -> H+ + PPi + GMP  (cytosol)
   Genes: ABXX02000003_1_293
   KEGG R01229; MetaNetX MNXR100409

3. XMP:pyrophosphate phosphoribosyltransferase (rxn01544_c0), EC 2.4.2.22
   PRPP + XAN -> H+ + PPi + XMP  (cytosol)
   Genes: ABXX02000003_1_104
   KEGG R02142; MetaNetX MNXR105243

Genes: ABXX02000003_1_293, ABXX02000003_1_104